One subsystem of Ec_iAF1260 (abdoudesouki/ccFBApy), a genome-scale metabolic model of Escherichia coli str. K-12 substr. MG1655: 8 reactions and 10 genes.
The model file names no subsystems; reactions are grouped by the subsystem or pathway that their identifiers have in BiGG, VMH, KEGG or MetaCyc, so a group may be only a fragment of its pathway.

1. Isocitrate lyase, EC 4.1.3.1
   Isocitrate -> Succinate + Glyoxylate  (cytosol)
   Genes: aceA [b4015]

2. malate synthase, EC 2.3.3.9
   H2O + Acetyl CoA + Glyoxylate -> H + CoA + L Malate  (cytosol)
   Genes: aceB [b4014] or glcB [b2976]

3. malic enzyme NAD, EC 1.1.1.38, 1.1.1.39
   NAD+ + L Malate -> Nicotinamide adenine dinucleotide reduced + CO2 + Pyruvate  (cytosol)
   Genes: maeA [b1479]

4. malic enzyme NADP, EC 1.1.1.40
   NADP+ + L Malate -> Nicotinamide adenine dinucleotide phosphate reduced + CO2 + Pyruvate  (cytosol)
   Genes: maeB [b2463]

5. inorganic diphosphatase, EC 3.6.1.1
   H2O + Diphosphate -> H + 2 Phosphate  (cytosol)
   Genes: ppa [b4226] or ppx [b2502] or umpG [b2744]

6. inorganic triphosphatase, EC 3.6.1.25
   H2O + Inorganic triphosphate -> H + Phosphate + Diphosphate  (cytosol)
   Genes: umpG [b2744] or ppx [b2502]

7. phosphoenolpyruvate carboxylase, EC 4.1.1.31
   H2O + CO2 + Phosphoenolpyruvate -> H + Phosphate + Oxaloacetate  (cytosol)
   Genes: ppc [b3956]

8. phosphoenolpyruvate carboxykinase, EC 4.1.1.49
   ATP + Oxaloacetate -> ADP + CO2 + Phosphoenolpyruvate  (cytosol)
   Genes: pck [b3403]

Subsystem: Anaplerotic Reactions